# Cardiolipin Biosynthesis CL(18:4(6Z,9Z,12Z,15Z)/18:1(9Z)/22:6(4Z,7Z,10Z,13Z,16Z,19Z)/20:5(5Z,8Z,11Z,14Z,17Z)) (SMP0219822)

Organism: Homo sapiens
Category: Metabolite Pathway / Metabolic

## Description
Cardiolipin (CL) is an important component of the inner mitochondrial membrane where it constitutes about 20% of the total lipid composition. It is essential for the optimal function of numerous enzymes that are involved in mitochondrial energy metabolism (Wikipedia). Cardiolipin biosynthesis occurs mainly in the mitochondria, but there also exists an alternative synthesis route for CDP-diacylglycerol that takes place in the endoplasmic reticulum. This second route may supplement this pathway. All membrane-localized enzymes are coloured dark green in the image. First, dihydroxyacetone phosphate (or glycerone phosphate) from glycolysis is used by the cytosolic enzyme glycerol-3-phosphate dehydrogenase [NAD(+)] to synthesize sn-glycerol 3-phosphate. Second, the mitochondrial outer membrane enzyme glycerol-3-phosphate acyltransferase esterifies an acyl-group to the sn-1 position of sn-glycerol 3-phosphate to form 1-acyl-sn-glycerol 3-phosphate (lysophosphatidic acid or LPA). Third, the enzyme 1-acyl-sn-glycerol-3-phosphate acyltransferase converts LPA into phosphatidic acid (PA or 1,2-diacyl-sn-glycerol 3-phosphate) by esterifying an acyl-group to the sn-2 position of the glycerol backbone. PA is then transferred to the inner mitochondrial membrane to continue cardiolipin synthesis. Fourth, magnesium-dependent phosphatidate cytidylyltransferase catalyzes the conversion of PA into CDP-diacylglycerol. Fifth, CDP-diacylglycerol--glycerol-3-phosphate 3-phosphatidyltransferase synthesizes phosphatidylglycerophosphate (PGP). Sixth, phosphatidylglycerophosphatase and protein-tyrosine phosphatase dephosphorylates PGP to form phosphatidylglycerol (PG). Last, cardiolipin synthase catalyzes the synthesis of cardiolipin by transferring a phosphatidyl group from a second CDP-diacylglycerol to PG. It requires a divalent metal cation cofactor.

## Reactions among these elements
1. Dihydroxyacetone phosphate + NADH => Glycerol 3-phosphate + NAD; catalysed by Glycerol-3-phosphate dehydrogenase [NAD(+)], cytoplasmic (GPD1)
2. Stearidonoyl-CoA + Glycerol 3-phosphate => Coenzyme A + LysoPA(18:4(6Z,9Z,12Z,15Z)/0:0); catalysed by Glycerol-3-phosphate acyltransferase (GPAM)

## Proteins
Glycerol-3-phosphate dehydrogenase [NAD(+)], cytoplasmic (GPD1, P21695); 1-Acyl-sn-glycerol-3-phosphate acyltransferase epsilon (AGPAT5, Q9NUQ2); Phosphatidate cytidylyltransferase 2 (CDS2, O95674); CDP-diacylglycerol--glycerol-3-phosphate 3-phosphatidyltransferase, mitochondrial (PGS1, Q32NB8); Phosphatidylglycerophosphatase and protein-tyrosine phosphatase 1 (PTPMT1, Q8WUK0); Cardiolipin synthase (CRLS1, Q9UJA2); Glycerol-3-phosphate acyltransferase

## Genes in the diagram
GPAM

## Metabolites
Coenzyme A; Cytidine monophosphate; Cytidine triphosphate; Dihydroxyacetone phosphate; Glycerol 3-phosphate; Hydrogen Ion; LysoPA(18:4(6Z,9Z,12Z,15Z)/0:0); NAD; NADH; Oleoyl-CoA; PA(18:4(6Z,9Z,12Z,15Z)/18:1(9Z)); PG(16:0/16:0); Phosphate; Pyrophosphate; Stearidonoyl-CoA; Water

## References
PMID 16678169, PMID 21173190, PMID 22409430, PMID 16460752, PMID 24549054, PMID 7772607, PMID 14702039, PMID 17974005